Glycerophospholipid metabolism in Campylobacter jejuni subsp. jejuni serotype O:6 (strain 81116 / NCTC 11828)
Subsystem of Path2Models BMID000000141953, a genome-scale metabolic model of Campylobacter jejuni subsp. jejuni serotype O:6 (strain 81116 / NCTC 11828). It holds 19 reactions and 13 genes.
The model assigns no subsystems; reactions are grouped by the KEGG pathway of their KEGG reaction, so a group may be only a fragment of its pathway. Arrows are two-way because the pipeline did not curate directions.

1. CDP-diacylglycerol:L-serine 3-phosphatidyltransferase, EC 2.7.8.8
   H(+) + CMP + 3-sn-phosphatidyl-L-serine ⇌ a CDP-diacylglycerol + L-serine  (intracellular)
   Genes: C8J_1055
   KEGG R01800

2. CTP:phosphatidate cytidyltransferase, EC 2.7.7.41
   H(+) + diphosphate(3-) + a CDP-diacylglycerol ⇌ H(+) + a 1,2-diacylglycerol-3-phosphate + CTP(3-)  (intracellular)
   Genes: C8J_1263
   KEGG R01799

3. acyl-CoA:1-acyl-sn-glycerol-3-phosphate 2-O-acyltransferase, EC 2.3.1.51
   a 1,2-diacylglycerol-3-phosphate + CoA ⇌ 1-acyl-sn-glycerol 3-phosphate + acyl-CoA  (intracellular)
   Genes: C8J_0480
   KEGG R02241

4. acyl-CoA:sn-glycerol-3-phosphate 1-O-acyltransferase, EC 2.3.1.15
   CoA + 1-acyl-sn-glycerol 3-phosphate ⇌ acyl-CoA + sn-glycerol 3-phosphate(2-)  (intracellular)
   Genes: C8J_0306 or C8J_0334
   KEGG R00851

5. sn-Glycerol-3-phosphate:NAD+ 2-oxidoreductase, EC 1.1.1.261, 1.1.1.8, 1.1.1.94
   H(+) + NADH(2-) + glycerone phosphate ⇌ sn-glycerol 3-phosphate(2-) + NAD(+)  (intracellular)
   Genes: C8J_1140
   KEGG R00842

6. sn-Glycerol-3-phosphate:NADP+ 2-oxidoreductase, EC 1.1.1.261, 1.1.1.94
   H(+) + NADPH + glycerone phosphate ⇌ NADP(+) + sn-glycerol 3-phosphate(2-)  (intracellular)
   Genes: C8J_1140
   KEGG R00844

7. Phosphatidylglycerophosphate phosphohydrolase, EC 3.1.3.27
   H2O + 3-(3-sn-phosphatidyl)-sn-glycerol 1-phosphate ⇌ sn-glycerol 3-phosphate(2-) + phosphate  (intracellular)
   Genes: C8J_1511
   KEGG R02029

8. CDP-diacylglycerol:sn-glycerol-3-phosphate 3-phosphatidyltransferase, EC 2.7.8.5
   H(+) + CMP + 3-(3-sn-phosphatidyl)-sn-glycerol 1-phosphate ⇌ a CDP-diacylglycerol + sn-glycerol 3-phosphate(2-)  (intracellular)
   Genes: C8J_1008
   KEGG R01801

9. ATP:1,2-diacylglycerol 3-phosphotransferase, EC 2.7.1.107
   H(+) + a 1,2-diacylglycerol-3-phosphate + ADP ⇌ ATP + 1,2-diacyl-sn-glycerol  (intracellular)
   Genes: C8J_0234
   KEGG R02240

10. 1,2-diacyl-sn-glycerol 3-phosphate phosphohydrolase, EC 3.1.3.4, 3.1.3.81
   1,2-diacyl-sn-glycerol + phosphate ⇌ a 1,2-diacylglycerol-3-phosphate + H2O  (intracellular)
   Genes: C8J_0234
   KEGG R02239

11. CTP:1,2-diacyl-sn-glycerol 3-phosphotransferase, EC 2.7.1.174
   H(+) + a 1,2-diacylglycerol-3-phosphate + CDP ⇌ 1,2-diacyl-sn-glycerol + CTP(3-)  (intracellular)
   Genes: C8J_0234
   KEGG R09944

12. L-1-phosphatidylethanolamine:L-serine phosphatidyltransferase, EC 2.7.8.29
   ethanolamine + 3-sn-phosphatidyl-L-serine ⇌ sn-glycero-3-phosphoethanolamine zwitterion + L-serine  (intracellular)
   Genes: C8J_0794 or C8J_1056
   KEGG R07376

13. Phosphatidylethanolamine 2-acylhydrolase, EC 3.1.1.4
   H2O + sn-glycero-3-phosphoethanolamine zwitterion ⇌ H(+) + fatty acid anion + 1-acyl-sn-glycero-3-phosphoethanolamine  (intracellular)
   Genes: C8J_1267
   KEGG R02053

14. Phosphatidylcholine 1-acylhydrolase, EC 3.1.1.32
   H(+) + 2-acylglycerophosphocholine + fatty acid anion ⇌ H(+) + a 1,2-diacyl-sn-glycero-3-phosphocholine + H2O  (intracellular)
   Genes: C8J_1267
   KEGG R01314, R01316

15. Phosphatidylcholine 2-acylhydrolase, EC 3.1.1.4
   H(+) + fatty acid anion + 1-acylglycerophosphocholine ⇌ H(+) + a 1,2-diacyl-sn-glycero-3-phosphocholine + H2O  (intracellular)
   Genes: C8J_1267
   KEGG R01313, R01315

16. Phosphatidylserine 1-acylhydrolase, EC 3.1.1.32
   H2O + 3-sn-phosphatidyl-L-serine ⇌ 2-acyl-sn-glycero-3-phosphoserine + fatty acid anion  (intracellular)
   Genes: C8J_1267
   KEGG R04034

17. Phosphatidylethanolamine 1-acylhydrolase, EC 3.1.1.32
   H2O + sn-glycero-3-phosphoethanolamine zwitterion ⇌ H(+) + fatty acid anion + 2-acyl-sn-glycero-3-phosphoethanolamine  (intracellular)
   Genes: C8J_1267
   KEGG R02054

18. 2-Acyl-sn-glycero-3-phosphoethanolamine O-acyltransferase, EC 2.3.1.40
   2-acyl-sn-glycero-3-phosphoethanolamine + acyl-[acyl-carrier protein] ⇌ sn-glycero-3-phosphoethanolamine zwitterion + holo-[acyl-carrier protein]  (intracellular)
   Genes: C8J_0881
   KEGG R04864

19. Phsophatidyl-L-serine carboxy-lyase, EC 4.1.1.65
   H(+) + 3-sn-phosphatidyl-L-serine ⇌ CO(2) + sn-glycero-3-phosphoethanolamine zwitterion  (intracellular)
   Genes: C8J_0794 or C8J_1056
   KEGG R02055